382_genome (pavan-kumar-s/community_modelling): folate polyglutamylation
Organism: an organism or community that the file does not name
7 reactions and 2 genes.

- ATP + L-Glutamate + Dihydropteroate → Phosphate + H+ + ADP + Dihydrofolate in the cytosol. 7,8-dihydropteroate:L-glutamate ligase (ADP-forming) (EC 6.3.2.17), encoded by NODE_1_976680_975415.
- ATP + L-Glutamate + Tetrahydrofolate → Phosphate + H+ + ADP + THF-L-glutamate in the cytosol. Tetrahydrofolate:L-glutamate gamma-ligase (ADP-forming) (EC 6.3.2.17), encoded by NODE_1_976680_975415.
- ATP + Formate + Tetrahydrofolate → Phosphate + ADP + 10-Formyltetrahydrofolate in the cytosol. Formate:tetrahydrofolate ligase (ADP-forming) (EC 6.3.4.3), no gene assigned.
- ATP + L-Glutamate + 10-Formyltetrahydrofolate → Phosphate + H+ + ADP + 10-Formyl-THF-L-glutamate in the cytosol. 10-Formyltetrahydrofolate:L-glutamate ligase (ADP-forming) (EC 6.3.2.17), encoded by NODE_1_976680_975415.
- ATP + L-Glutamate + 10-Formyl-THF-L-glutamate → Phosphate + H+ + ADP + 10-Formyl-THF-polyglutamate in the cytosol. 10-Formyltetrahydrofolyl L-glutamate:L-glutamate gamma-ligase (ADP-forming) (EC 6.3.2.17), encoded by NODE_1_976680_975415.
- H2O + Glycine + 5-10-Methylenetetrahydrofolate ⇌ L-Serine + Tetrahydrofolate in the cytosol. 5,10-Methylenetetrahydrofolate:glycine hydroxymethyltransferase (EC 2.1.2.1), encoded by NODE_1_1197803_1196556.
- L-Serine + H4MPT → H2O + Glycine + 5,10-Methylenetetrahydromethanopterin in the cytosol. 5,10-methylenetetrahydromethanopterin:glycine hydroxymethyltransferase (EC 2.1.2.1), encoded by NODE_1_1197803_1196556. Closed in the default model.

Genes: NODE_1_976680_975415, NODE_1_1197803_1196556